Water-water cycle in an organism or community that the file does not name (part 13 of 20)
Subsystem of Model Exported from COBRA Toolbox (emilpaulitz/PCM), a genome-scale metabolic model of an organism or community that the file does not name. It holds 539 reactions and 60 genes.

- 2 H2O, water [chloroplast] + 4 H+, proton [chloroplast] + 4 Photon [chloroplast] + 2 Plastoquinone-9 [chloroplast] + 0.00585607 prot_G00237 [chloroplast] + 0.0043989 prot_G00266 [chloroplast] + 0.00847227 prot_G00352 [chloroplast] + 0.00840804 prot_G00479 [chloroplast] + 0.00411388 prot_G00580 [chloroplast] + 0.00354605 prot_G00643 [chloroplast] + 0.00334461 prot_G00708 [chloroplast] + 0.0106049 prot_G00787 [chloroplast] + 0.00747528 prot_G00957 [chloroplast] + 0.0254697 prot_G01577 [chloroplast] + 0.011988 prot_G01631 [chloroplast] + 0.0033811 prot_G01646 [chloroplast] + 0.00878283 prot_G01652 [chloroplast] + 0.0118793 prot_G01658 [chloroplast] + 0.00342562 prot_P56779 [chloroplast] + 0.00150243 prot_P56781 [chloroplast] + 0.0025454 prot_P56782 [chloroplast] + 0.00239724 prot_P56790 [chloroplast] + 0.00163125 prot_P60129 [chloroplast] + 0.00139477 prot_P61839 [chloroplast] + 0.00161446 prot_P62095 [chloroplast] + 0.00152104 prot_P62100 [chloroplast] + 0.00138054 prot_P62109 [chloroplast] + 0.00172321 prot_P62113 [chloroplast] -> O2, oxygen [chloroplast] + 4 H+, proton [thylakoidLumen] + 2 Plastoquinol-9 [chloroplast]. photosystem II (EC 1.10.3.9), encoded by ATTul_0_CG10040 and ATTul_0_CG10090 and ATTul_0_CG10180 and ATTul_0_CG10500 and ATTul_0_CG10670 and ATTul_0_1G42870 and ATTul_0_1G60580 and ATTul_0_1G71310 and ATTul_0_2G14110 and ATTul_0_2G29660 and ATTul_0_2G29840 and ATTul_0_3G30210 and ATTul_0_3G45920 and ATTul_0_4G15100 and AtCg00070 and AtCg00080 and AtCg00220 and AtCg00300 and AtCg00550 and AtCg00560 and AtCg00570 and AtCg00580 and AtCg00690 and AtCg00700.
- 2 H2O, water [chloroplast] + 4 H+, proton [chloroplast] + 4 Photon [chloroplast] + 2 Plastoquinone-9 [chloroplast] + 0.00585607 prot_G00237 [chloroplast] + 0.0043989 prot_G00266 [chloroplast] + 0.00847227 prot_G00352 [chloroplast] + 0.00840804 prot_G00479 [chloroplast] + 0.00411388 prot_G00580 [chloroplast] + 0.00354605 prot_G00643 [chloroplast] + 0.00334461 prot_G00708 [chloroplast] + 0.0106049 prot_G00787 [chloroplast] + 0.00747528 prot_G00957 [chloroplast] + 0.0033811 prot_G01591 [chloroplast] + 0.011988 prot_G01631 [chloroplast] + 0.0115804 prot_G01647 [chloroplast] + 0.0170967 prot_G01648 [chloroplast] + 0.0118793 prot_G01658 [chloroplast] + 0.00342562 prot_P56779 [chloroplast] + 0.00150243 prot_P56781 [chloroplast] + 0.0025454 prot_P56782 [chloroplast] + 0.00239724 prot_P56790 [chloroplast] + 0.00163125 prot_P60129 [chloroplast] + 0.00139477 prot_P61839 [chloroplast] + 0.00161446 prot_P62095 [chloroplast] + 0.00152104 prot_P62100 [chloroplast] + 0.00138054 prot_P62109 [chloroplast] + 0.00172321 prot_P62113 [chloroplast] -> O2, oxygen [chloroplast] + 4 H+, proton [thylakoidLumen] + 2 Plastoquinol-9 [chloroplast]. photosystem II (EC 1.10.3.9), encoded by ATTul_0_CG10040 and ATTul_0_CG10090 and ATTul_0_CG10100 and ATTul_0_CG10590 and ATTul_0_CG10600 and ATTul_0_1G42870 and ATTul_0_1G60580 and ATTul_0_1G71310 and ATTul_0_2G14110 and ATTul_0_2G29660 and ATTul_0_2G29840 and ATTul_0_3G30210 and ATTul_0_3G45920 and ATTul_0_4G15100 and AtCg00070 and AtCg00080 and AtCg00220 and AtCg00300 and AtCg00550 and AtCg00560 and AtCg00570 and AtCg00580 and AtCg00690 and AtCg00700.
- 2 H2O, water [chloroplast] + 4 H+, proton [chloroplast] + 4 Photon [chloroplast] + 2 Plastoquinone-9 [chloroplast] + 0.00585607 prot_G00237 [chloroplast] + 0.0043989 prot_G00266 [chloroplast] + 0.00847227 prot_G00352 [chloroplast] + 0.00840804 prot_G00479 [chloroplast] + 0.00411388 prot_G00580 [chloroplast] + 0.00354605 prot_G00643 [chloroplast] + 0.00334461 prot_G00708 [chloroplast] + 0.0106049 prot_G00787 [chloroplast] + 0.00747528 prot_G00957 [chloroplast] + 0.0254697 prot_G01577 [chloroplast] + 0.0033811 prot_G01591 [chloroplast] + 0.011988 prot_G01631 [chloroplast] + 0.00878283 prot_G01652 [chloroplast] + 0.0118793 prot_G01658 [chloroplast] + 0.00342562 prot_P56779 [chloroplast] + 0.00150243 prot_P56781 [chloroplast] + 0.0025454 prot_P56782 [chloroplast] + 0.00239724 prot_P56790 [chloroplast] + 0.00163125 prot_P60129 [chloroplast] + 0.00139477 prot_P61839 [chloroplast] + 0.00161446 prot_P62095 [chloroplast] + 0.00152104 prot_P62100 [chloroplast] + 0.00138054 prot_P62109 [chloroplast] + 0.00172321 prot_P62113 [chloroplast] -> O2, oxygen [chloroplast] + 4 H+, proton [thylakoidLumen] + 2 Plastoquinol-9 [chloroplast]. photosystem II (EC 1.10.3.9), encoded by ATTul_0_CG10040 and ATTul_0_CG10090 and ATTul_0_CG10180 and ATTul_0_CG10500 and ATTul_0_CG10600 and ATTul_0_1G42870 and ATTul_0_1G60580 and ATTul_0_1G71310 and ATTul_0_2G14110 and ATTul_0_2G29660 and ATTul_0_2G29840 and ATTul_0_3G30210 and ATTul_0_3G45920 and ATTul_0_4G15100 and AtCg00070 and AtCg00080 and AtCg00220 and AtCg00300 and AtCg00550 and AtCg00560 and AtCg00570 and AtCg00580 and AtCg00690 and AtCg00700.
- 2 H2O, water [chloroplast] + 4 H+, proton [chloroplast] + 4 Photon [chloroplast] + 2 Plastoquinone-9 [chloroplast] + 0.00585607 prot_G00237 [chloroplast] + 0.0043989 prot_G00266 [chloroplast] + 0.00847227 prot_G00352 [chloroplast] + 0.00840804 prot_G00479 [chloroplast] + 0.00411388 prot_G00580 [chloroplast] + 0.00354605 prot_G00643 [chloroplast] + 0.00334461 prot_G00708 [chloroplast] + 0.0106049 prot_G00787 [chloroplast] + 0.00747528 prot_G00957 [chloroplast] + 0.011988 prot_G01631 [chloroplast] + 0.0033811 prot_G01646 [chloroplast] + 0.0115804 prot_G01647 [chloroplast] + 0.00878283 prot_G01652 [chloroplast] + 0.0118793 prot_G01658 [chloroplast] + 0.00342562 prot_P56779 [chloroplast] + 0.00150243 prot_P56781 [chloroplast] + 0.0025454 prot_P56782 [chloroplast] + 0.00239724 prot_P56790 [chloroplast] + 0.00163125 prot_P60129 [chloroplast] + 0.00139477 prot_P61839 [chloroplast] + 0.00161446 prot_P62095 [chloroplast] + 0.00152104 prot_P62100 [chloroplast] + 0.00138054 prot_P62109 [chloroplast] + 0.00172321 prot_P62113 [chloroplast] -> O2, oxygen [chloroplast] + 4 H+, proton [thylakoidLumen] + 2 Plastoquinol-9 [chloroplast]. photosystem II (EC 1.10.3.9), encoded by ATTul_0_CG10040 and ATTul_0_CG10090 and ATTul_0_CG10100 and ATTul_0_CG10500 and ATTul_0_CG10670 and ATTul_0_1G42870 and ATTul_0_1G60580 and ATTul_0_1G71310 and ATTul_0_2G14110 and ATTul_0_2G29660 and ATTul_0_2G29840 and ATTul_0_3G30210 and ATTul_0_3G45920 and ATTul_0_4G15100 and AtCg00070 and AtCg00080 and AtCg00220 and AtCg00300 and AtCg00550 and AtCg00560 and AtCg00570 and AtCg00580 and AtCg00690 and AtCg00700.
- 2 H2O, water [chloroplast] + 4 H+, proton [chloroplast] + 4 Photon [chloroplast] + 2 Plastoquinone-9 [chloroplast] + 0.00585607 prot_G00237 [chloroplast] + 0.0043989 prot_G00266 [chloroplast] + 0.00847227 prot_G00352 [chloroplast] + 0.00840804 prot_G00479 [chloroplast] + 0.00411388 prot_G00580 [chloroplast] + 0.00354605 prot_G00643 [chloroplast] + 0.00334461 prot_G00708 [chloroplast] + 0.0106049 prot_G00787 [chloroplast] + 0.00747528 prot_G00957 [chloroplast] + 0.0033811 prot_G01591 [chloroplast] + 0.011988 prot_G01631 [chloroplast] + 0.0115804 prot_G01647 [chloroplast] + 0.00878283 prot_G01652 [chloroplast] + 0.0118793 prot_G01658 [chloroplast] + 0.00342562 prot_P56779 [chloroplast] + 0.00150243 prot_P56781 [chloroplast] + 0.0025454 prot_P56782 [chloroplast] + 0.00239724 prot_P56790 [chloroplast] + 0.00163125 prot_P60129 [chloroplast] + 0.00139477 prot_P61839 [chloroplast] + 0.00161446 prot_P62095 [chloroplast] + 0.00152104 prot_P62100 [chloroplast] + 0.00138054 prot_P62109 [chloroplast] + 0.00172321 prot_P62113 [chloroplast] -> O2, oxygen [chloroplast] + 4 H+, proton [thylakoidLumen] + 2 Plastoquinol-9 [chloroplast]. photosystem II (EC 1.10.3.9), encoded by ATTul_0_CG10040 and ATTul_0_CG10090 and ATTul_0_CG10100 and ATTul_0_CG10500 and ATTul_0_CG10600 and ATTul_0_1G42870 and ATTul_0_1G60580 and ATTul_0_1G71310 and ATTul_0_2G14110 and ATTul_0_2G29660 and ATTul_0_2G29840 and ATTul_0_3G30210 and ATTul_0_3G45920 and ATTul_0_4G15100 and AtCg00070 and AtCg00080 and AtCg00220 and AtCg00300 and AtCg00550 and AtCg00560 and AtCg00570 and AtCg00580 and AtCg00690 and AtCg00700.
- 2 H2O, water [chloroplast] + 4 H+, proton [chloroplast] + 4 Photon [chloroplast] + 2 Plastoquinone-9 [chloroplast] + 0.00585607 prot_G00237 [chloroplast] + 0.0043989 prot_G00266 [chloroplast] + 0.00847227 prot_G00352 [chloroplast] + 0.00851752 prot_G00360 [chloroplast] + 0.00411388 prot_G00580 [chloroplast] + 0.00354605 prot_G00643 [chloroplast] + 0.00334461 prot_G00708 [chloroplast] + 0.0106049 prot_G00787 [chloroplast] + 0.00721216 prot_G01189 [chloroplast] + 0.0118793 prot_G01579 [chloroplast] + 0.0254697 prot_G01604 [chloroplast] + 0.011988 prot_G01631 [chloroplast] + 0.0033811 prot_G01646 [chloroplast] + 0.0170967 prot_G01665 [chloroplast] + 0.00342562 prot_P56779 [chloroplast] + 0.00150243 prot_P56781 [chloroplast] + 0.0025454 prot_P56782 [chloroplast] + 0.00239724 prot_P56790 [chloroplast] + 0.00163125 prot_P60129 [chloroplast] + 0.00139477 prot_P61839 [chloroplast] + 0.00161446 prot_P62095 [chloroplast] + 0.00152104 prot_P62100 [chloroplast] + 0.00138054 prot_P62109 [chloroplast] + 0.00172321 prot_P62113 [chloroplast] -> O2, oxygen [chloroplast] + 4 H+, proton [thylakoidLumen] + 2 Plastoquinol-9 [chloroplast]. photosystem II (EC 1.10.3.9), encoded by ATTul_0_CG10090 and ATTul_0_CG10360 and ATTul_0_CG10660 and ATTul_0_CG10670 and ATTul_0_CG10850 and ATTul_0_1G15560 and ATTul_0_1G42870 and ATTul_0_1G60580 and ATTul_0_1G71310 and ATTul_0_2G14110 and ATTul_0_2G29660 and ATTul_0_3G30210 and ATTul_0_3G45920 and ATTul_0_4G28750 and AtCg00070 and AtCg00080 and AtCg00220 and AtCg00300 and AtCg00550 and AtCg00560 and AtCg00570 and AtCg00580 and AtCg00690 and AtCg00700.
- 2 H2O, water [chloroplast] + 4 H+, proton [chloroplast] + 4 Photon [chloroplast] + 2 Plastoquinone-9 [chloroplast] + 0.00585607 prot_G00237 [chloroplast] + 0.0043989 prot_G00266 [chloroplast] + 0.00847227 prot_G00352 [chloroplast] + 0.00851752 prot_G00360 [chloroplast] + 0.00411388 prot_G00580 [chloroplast] + 0.00354605 prot_G00643 [chloroplast] + 0.00334461 prot_G00708 [chloroplast] + 0.0106049 prot_G00787 [chloroplast] + 0.00721216 prot_G01189 [chloroplast] + 0.0118793 prot_G01579 [chloroplast] + 0.0033811 prot_G01591 [chloroplast] + 0.0254697 prot_G01604 [chloroplast] + 0.011988 prot_G01631 [chloroplast] + 0.0170967 prot_G01665 [chloroplast] + 0.00342562 prot_P56779 [chloroplast] + 0.00150243 prot_P56781 [chloroplast] + 0.0025454 prot_P56782 [chloroplast] + 0.00239724 prot_P56790 [chloroplast] + 0.00163125 prot_P60129 [chloroplast] + 0.00139477 prot_P61839 [chloroplast] + 0.00161446 prot_P62095 [chloroplast] + 0.00152104 prot_P62100 [chloroplast] + 0.00138054 prot_P62109 [chloroplast] + 0.00172321 prot_P62113 [chloroplast] -> O2, oxygen [chloroplast] + 4 H+, proton [thylakoidLumen] + 2 Plastoquinol-9 [chloroplast]. photosystem II (EC 1.10.3.9), encoded by ATTul_0_CG10090 and ATTul_0_CG10360 and ATTul_0_CG10600 and ATTul_0_CG10660 and ATTul_0_CG10850 and ATTul_0_1G15560 and ATTul_0_1G42870 and ATTul_0_1G60580 and ATTul_0_1G71310 and ATTul_0_2G14110 and ATTul_0_2G29660 and ATTul_0_3G30210 and ATTul_0_3G45920 and ATTul_0_4G28750 and AtCg00070 and AtCg00080 and AtCg00220 and AtCg00300 and AtCg00550 and AtCg00560 and AtCg00570 and AtCg00580 and AtCg00690 and AtCg00700.
- 2 H2O, water [chloroplast] + 4 H+, proton [chloroplast] + 4 Photon [chloroplast] + 2 Plastoquinone-9 [chloroplast] + 0.00585607 prot_G00237 [chloroplast] + 0.0043989 prot_G00266 [chloroplast] + 0.00847227 prot_G00352 [chloroplast] + 0.00840804 prot_G00479 [chloroplast] + 0.00411388 prot_G00580 [chloroplast] + 0.00354605 prot_G00643 [chloroplast] + 0.00334461 prot_G00708 [chloroplast] + 0.00721216 prot_G01189 [chloroplast] + 0.0106338 prot_G01275 [chloroplast] + 0.0254697 prot_G01604 [chloroplast] + 0.011988 prot_G01631 [chloroplast] + 0.0033811 prot_G01646 [chloroplast] + 0.00878283 prot_G01652 [chloroplast] + 0.0118793 prot_G01658 [chloroplast] + 0.00342562 prot_P56779 [chloroplast] + 0.00150243 prot_P56781 [chloroplast] + 0.0025454 prot_P56782 [chloroplast] + 0.00239724 prot_P56790 [chloroplast] + 0.00163125 prot_P60129 [chloroplast] + 0.00139477 prot_P61839 [chloroplast] + 0.00161446 prot_P62095 [chloroplast] + 0.00152104 prot_P62100 [chloroplast] + 0.00138054 prot_P62109 [chloroplast] + 0.00172321 prot_P62113 [chloroplast] -> O2, oxygen [chloroplast] + 4 H+, proton [thylakoidLumen] + 2 Plastoquinol-9 [chloroplast]. photosystem II (EC 1.10.3.9), encoded by ATTul_0_CG10040 and ATTul_0_CG10090 and ATTul_0_CG10360 and ATTul_0_CG10500 and ATTul_0_CG10670 and ATTul_0_1G42870 and ATTul_0_1G60580 and ATTul_0_1G71310 and ATTul_0_2G14110 and ATTul_0_2G29660 and ATTul_0_2G29840 and ATTul_0_3G30210 and ATTul_0_4G28750 and ATTul_0_5G64820 and AtCg00070 and AtCg00080 and AtCg00220 and AtCg00300 and AtCg00550 and AtCg00560 and AtCg00570 and AtCg00580 and AtCg00690 and AtCg00700.
- 2 H2O, water [chloroplast] + 4 H+, proton [chloroplast] + 4 Photon [chloroplast] + 2 Plastoquinone-9 [chloroplast] + 0.00585607 prot_G00237 [chloroplast] + 0.0043989 prot_G00266 [chloroplast] + 0.00847227 prot_G00352 [chloroplast] + 0.00851752 prot_G00360 [chloroplast] + 0.00411388 prot_G00580 [chloroplast] + 0.00354605 prot_G00643 [chloroplast] + 0.00334461 prot_G00708 [chloroplast] + 0.0106049 prot_G00787 [chloroplast] + 0.00721216 prot_G01189 [chloroplast] + 0.0118793 prot_G01579 [chloroplast] + 0.0254697 prot_G01604 [chloroplast] + 0.011988 prot_G01631 [chloroplast] + 0.0033811 prot_G01646 [chloroplast] + 0.0170967 prot_G01648 [chloroplast] + 0.00342562 prot_P56779 [chloroplast] + 0.00150243 prot_P56781 [chloroplast] + 0.0025454 prot_P56782 [chloroplast] + 0.00239724 prot_P56790 [chloroplast] + 0.00163125 prot_P60129 [chloroplast] + 0.00139477 prot_P61839 [chloroplast] + 0.00161446 prot_P62095 [chloroplast] + 0.00152104 prot_P62100 [chloroplast] + 0.00138054 prot_P62109 [chloroplast] + 0.00172321 prot_P62113 [chloroplast] -> O2, oxygen [chloroplast] + 4 H+, proton [thylakoidLumen] + 2 Plastoquinol-9 [chloroplast]. photosystem II (EC 1.10.3.9), encoded by ATTul_0_CG10090 and ATTul_0_CG10360 and ATTul_0_CG10590 and ATTul_0_CG10670 and ATTul_0_CG10850 and ATTul_0_1G15560 and ATTul_0_1G42870 and ATTul_0_1G60580 and ATTul_0_1G71310 and ATTul_0_2G14110 and ATTul_0_2G29660 and ATTul_0_3G30210 and ATTul_0_3G45920 and ATTul_0_4G28750 and AtCg00070 and AtCg00080 and AtCg00220 and AtCg00300 and AtCg00550 and AtCg00560 and AtCg00570 and AtCg00580 and AtCg00690 and AtCg00700.
- 2 H2O, water [chloroplast] + 4 H+, proton [chloroplast] + 4 Photon [chloroplast] + 2 Plastoquinone-9 [chloroplast] + 0.00585607 prot_G00237 [chloroplast] + 0.0043989 prot_G00266 [chloroplast] + 0.00847227 prot_G00352 [chloroplast] + 0.00851752 prot_G00360 [chloroplast] + 0.00411388 prot_G00580 [chloroplast] + 0.00354605 prot_G00643 [chloroplast] + 0.00334461 prot_G00708 [chloroplast] + 0.0106049 prot_G00787 [chloroplast] + 0.00721216 prot_G01189 [chloroplast] + 0.0118793 prot_G01579 [chloroplast] + 0.011988 prot_G01631 [chloroplast] + 0.0254697 prot_G01636 [chloroplast] + 0.0033811 prot_G01646 [chloroplast] + 0.0170967 prot_G01665 [chloroplast] + 0.00342562 prot_P56779 [chloroplast] + 0.00150243 prot_P56781 [chloroplast] + 0.0025454 prot_P56782 [chloroplast] + 0.00239724 prot_P56790 [chloroplast] + 0.00163125 prot_P60129 [chloroplast] + 0.00139477 prot_P61839 [chloroplast] + 0.00161446 prot_P62095 [chloroplast] + 0.00152104 prot_P62100 [chloroplast] + 0.00138054 prot_P62109 [chloroplast] + 0.00172321 prot_P62113 [chloroplast] -> O2, oxygen [chloroplast] + 4 H+, proton [thylakoidLumen] + 2 Plastoquinol-9 [chloroplast]. photosystem II (EC 1.10.3.9), encoded by ATTul_0_CG10090 and ATTul_0_CG10260 and ATTul_0_CG10660 and ATTul_0_CG10670 and ATTul_0_CG10850 and ATTul_0_1G15560 and ATTul_0_1G42870 and ATTul_0_1G60580 and ATTul_0_1G71310 and ATTul_0_2G14110 and ATTul_0_2G29660 and ATTul_0_3G30210 and ATTul_0_3G45920 and ATTul_0_4G28750 and AtCg00070 and AtCg00080 and AtCg00220 and AtCg00300 and AtCg00550 and AtCg00560 and AtCg00570 and AtCg00580 and AtCg00690 and AtCg00700.
- 2 H2O, water [chloroplast] + 4 H+, proton [chloroplast] + 4 Photon [chloroplast] + 2 Plastoquinone-9 [chloroplast] + 0.00585607 prot_G00237 [chloroplast] + 0.0043989 prot_G00266 [chloroplast] + 0.00847227 prot_G00352 [chloroplast] + 0.00851752 prot_G00360 [chloroplast] + 0.00411388 prot_G00580 [chloroplast] + 0.00354605 prot_G00643 [chloroplast] + 0.00334461 prot_G00708 [chloroplast] + 0.0106049 prot_G00787 [chloroplast] + 0.00721216 prot_G01189 [chloroplast] + 0.0118793 prot_G01579 [chloroplast] + 0.0033811 prot_G01591 [chloroplast] + 0.0254697 prot_G01604 [chloroplast] + 0.011988 prot_G01631 [chloroplast] + 0.0170967 prot_G01648 [chloroplast] + 0.00342562 prot_P56779 [chloroplast] + 0.00150243 prot_P56781 [chloroplast] + 0.0025454 prot_P56782 [chloroplast] + 0.00239724 prot_P56790 [chloroplast] + 0.00163125 prot_P60129 [chloroplast] + 0.00139477 prot_P61839 [chloroplast] + 0.00161446 prot_P62095 [chloroplast] + 0.00152104 prot_P62100 [chloroplast] + 0.00138054 prot_P62109 [chloroplast] + 0.00172321 prot_P62113 [chloroplast] -> O2, oxygen [chloroplast] + 4 H+, proton [thylakoidLumen] + 2 Plastoquinol-9 [chloroplast]. photosystem II (EC 1.10.3.9), encoded by ATTul_0_CG10090 and ATTul_0_CG10360 and ATTul_0_CG10590 and ATTul_0_CG10600 and ATTul_0_CG10850 and ATTul_0_1G15560 and ATTul_0_1G42870 and ATTul_0_1G60580 and ATTul_0_1G71310 and ATTul_0_2G14110 and ATTul_0_2G29660 and ATTul_0_3G30210 and ATTul_0_3G45920 and ATTul_0_4G28750 and AtCg00070 and AtCg00080 and AtCg00220 and AtCg00300 and AtCg00550 and AtCg00560 and AtCg00570 and AtCg00580 and AtCg00690 and AtCg00700.
- 2 H2O, water [chloroplast] + 4 H+, proton [chloroplast] + 4 Photon [chloroplast] + 2 Plastoquinone-9 [chloroplast] + 0.00585607 prot_G00237 [chloroplast] + 0.0043989 prot_G00266 [chloroplast] + 0.00847227 prot_G00352 [chloroplast] + 0.00851752 prot_G00360 [chloroplast] + 0.00411388 prot_G00580 [chloroplast] + 0.00354605 prot_G00643 [chloroplast] + 0.00334461 prot_G00708 [chloroplast] + 0.0106049 prot_G00787 [chloroplast] + 0.00721216 prot_G01189 [chloroplast] + 0.0118793 prot_G01579 [chloroplast] + 0.0254697 prot_G01604 [chloroplast] + 0.011988 prot_G01631 [chloroplast] + 0.0033811 prot_G01646 [chloroplast] + 0.00878283 prot_G01652 [chloroplast] + 0.00342562 prot_P56779 [chloroplast] + 0.00150243 prot_P56781 [chloroplast] + 0.0025454 prot_P56782 [chloroplast] + 0.00239724 prot_P56790 [chloroplast] + 0.00163125 prot_P60129 [chloroplast] + 0.00139477 prot_P61839 [chloroplast] + 0.00161446 prot_P62095 [chloroplast] + 0.00152104 prot_P62100 [chloroplast] + 0.00138054 prot_P62109 [chloroplast] + 0.00172321 prot_P62113 [chloroplast] -> O2, oxygen [chloroplast] + 4 H+, proton [thylakoidLumen] + 2 Plastoquinol-9 [chloroplast]. photosystem II (EC 1.10.3.9), encoded by ATTul_0_CG10090 and ATTul_0_CG10360 and ATTul_0_CG10500 and ATTul_0_CG10670 and ATTul_0_CG10850 and ATTul_0_1G15560 and ATTul_0_1G42870 and ATTul_0_1G60580 and ATTul_0_1G71310 and ATTul_0_2G14110 and ATTul_0_2G29660 and ATTul_0_3G30210 and ATTul_0_3G45920 and ATTul_0_4G28750 and AtCg00070 and AtCg00080 and AtCg00220 and AtCg00300 and AtCg00550 and AtCg00560 and AtCg00570 and AtCg00580 and AtCg00690 and AtCg00700.
- 2 H2O, water [chloroplast] + 4 H+, proton [chloroplast] + 4 Photon [chloroplast] + 2 Plastoquinone-9 [chloroplast] + 0.00585607 prot_G00237 [chloroplast] + 0.0043989 prot_G00266 [chloroplast] + 0.00847227 prot_G00352 [chloroplast] + 0.00851752 prot_G00360 [chloroplast] + 0.00411388 prot_G00580 [chloroplast] + 0.00354605 prot_G00643 [chloroplast] + 0.00334461 prot_G00708 [chloroplast] + 0.0106049 prot_G00787 [chloroplast] + 0.00721216 prot_G01189 [chloroplast] + 0.0118793 prot_G01579 [chloroplast] + 0.0033811 prot_G01591 [chloroplast] + 0.011988 prot_G01631 [chloroplast] + 0.0254697 prot_G01636 [chloroplast] + 0.0170967 prot_G01665 [chloroplast] + 0.00342562 prot_P56779 [chloroplast] + 0.00150243 prot_P56781 [chloroplast] + 0.0025454 prot_P56782 [chloroplast] + 0.00239724 prot_P56790 [chloroplast] + 0.00163125 prot_P60129 [chloroplast] + 0.00139477 prot_P61839 [chloroplast] + 0.00161446 prot_P62095 [chloroplast] + 0.00152104 prot_P62100 [chloroplast] + 0.00138054 prot_P62109 [chloroplast] + 0.00172321 prot_P62113 [chloroplast] -> O2, oxygen [chloroplast] + 4 H+, proton [thylakoidLumen] + 2 Plastoquinol-9 [chloroplast]. photosystem II (EC 1.10.3.9), encoded by ATTul_0_CG10090 and ATTul_0_CG10260 and ATTul_0_CG10600 and ATTul_0_CG10660 and ATTul_0_CG10850 and ATTul_0_1G15560 and ATTul_0_1G42870 and ATTul_0_1G60580 and ATTul_0_1G71310 and ATTul_0_2G14110 and ATTul_0_2G29660 and ATTul_0_3G30210 and ATTul_0_3G45920 and ATTul_0_4G28750 and AtCg00070 and AtCg00080 and AtCg00220 and AtCg00300 and AtCg00550 and AtCg00560 and AtCg00570 and AtCg00580 and AtCg00690 and AtCg00700.
- 2 H2O, water [chloroplast] + 4 H+, proton [chloroplast] + 4 Photon [chloroplast] + 2 Plastoquinone-9 [chloroplast] + 0.00585607 prot_G00237 [chloroplast] + 0.0043989 prot_G00266 [chloroplast] + 0.00847227 prot_G00352 [chloroplast] + 0.00851752 prot_G00360 [chloroplast] + 0.00411388 prot_G00580 [chloroplast] + 0.00354605 prot_G00643 [chloroplast] + 0.00334461 prot_G00708 [chloroplast] + 0.0106049 prot_G00787 [chloroplast] + 0.00721216 prot_G01189 [chloroplast] + 0.0118793 prot_G01579 [chloroplast] + 0.011988 prot_G01631 [chloroplast] + 0.0254697 prot_G01636 [chloroplast] + 0.0033811 prot_G01646 [chloroplast] + 0.0170967 prot_G01648 [chloroplast] + 0.00342562 prot_P56779 [chloroplast] + 0.00150243 prot_P56781 [chloroplast] + 0.0025454 prot_P56782 [chloroplast] + 0.00239724 prot_P56790 [chloroplast] + 0.00163125 prot_P60129 [chloroplast] + 0.00139477 prot_P61839 [chloroplast] + 0.00161446 prot_P62095 [chloroplast] + 0.00152104 prot_P62100 [chloroplast] + 0.00138054 prot_P62109 [chloroplast] + 0.00172321 prot_P62113 [chloroplast] -> O2, oxygen [chloroplast] + 4 H+, proton [thylakoidLumen] + 2 Plastoquinol-9 [chloroplast]. photosystem II (EC 1.10.3.9), encoded by ATTul_0_CG10090 and ATTul_0_CG10260 and ATTul_0_CG10590 and ATTul_0_CG10670 and ATTul_0_CG10850 and ATTul_0_1G15560 and ATTul_0_1G42870 and ATTul_0_1G60580 and ATTul_0_1G71310 and ATTul_0_2G14110 and ATTul_0_2G29660 and ATTul_0_3G30210 and ATTul_0_3G45920 and ATTul_0_4G28750 and AtCg00070 and AtCg00080 and AtCg00220 and AtCg00300 and AtCg00550 and AtCg00560 and AtCg00570 and AtCg00580 and AtCg00690 and AtCg00700.
- 2 H2O, water [chloroplast] + 4 H+, proton [chloroplast] + 4 Photon [chloroplast] + 2 Plastoquinone-9 [chloroplast] + 0.00585607 prot_G00237 [chloroplast] + 0.0043989 prot_G00266 [chloroplast] + 0.00847227 prot_G00352 [chloroplast] + 0.00851752 prot_G00360 [chloroplast] + 0.00411388 prot_G00580 [chloroplast] + 0.00354605 prot_G00643 [chloroplast] + 0.00334461 prot_G00708 [chloroplast] + 0.0106049 prot_G00787 [chloroplast] + 0.00721216 prot_G01189 [chloroplast] + 0.0254697 prot_G01577 [chloroplast] + 0.0118793 prot_G01579 [chloroplast] + 0.011988 prot_G01631 [chloroplast] + 0.0033811 prot_G01646 [chloroplast] + 0.0170967 prot_G01665 [chloroplast] + 0.00342562 prot_P56779 [chloroplast] + 0.00150243 prot_P56781 [chloroplast] + 0.0025454 prot_P56782 [chloroplast] + 0.00239724 prot_P56790 [chloroplast] + 0.00163125 prot_P60129 [chloroplast] + 0.00139477 prot_P61839 [chloroplast] + 0.00161446 prot_P62095 [chloroplast] + 0.00152104 prot_P62100 [chloroplast] + 0.00138054 prot_P62109 [chloroplast] + 0.00172321 prot_P62113 [chloroplast] -> O2, oxygen [chloroplast] + 4 H+, proton [thylakoidLumen] + 2 Plastoquinol-9 [chloroplast]. photosystem II (EC 1.10.3.9), encoded by ATTul_0_CG10090 and ATTul_0_CG10180 and ATTul_0_CG10660 and ATTul_0_CG10670 and ATTul_0_CG10850 and ATTul_0_1G15560 and ATTul_0_1G42870 and ATTul_0_1G60580 and ATTul_0_1G71310 and ATTul_0_2G14110 and ATTul_0_2G29660 and ATTul_0_3G30210 and ATTul_0_3G45920 and ATTul_0_4G28750 and AtCg00070 and AtCg00080 and AtCg00220 and AtCg00300 and AtCg00550 and AtCg00560 and AtCg00570 and AtCg00580 and AtCg00690 and AtCg00700.
- 2 H2O, water [chloroplast] + 4 H+, proton [chloroplast] + 4 Photon [chloroplast] + 2 Plastoquinone-9 [chloroplast] + 0.00585607 prot_G00237 [chloroplast] + 0.0043989 prot_G00266 [chloroplast] + 0.00847227 prot_G00352 [chloroplast] + 0.00851752 prot_G00360 [chloroplast] + 0.00411388 prot_G00580 [chloroplast] + 0.00354605 prot_G00643 [chloroplast] + 0.00334461 prot_G00708 [chloroplast] + 0.0106049 prot_G00787 [chloroplast] + 0.00721216 prot_G01189 [chloroplast] + 0.0118793 prot_G01579 [chloroplast] + 0.0033811 prot_G01591 [chloroplast] + 0.0254697 prot_G01604 [chloroplast] + 0.011988 prot_G01631 [chloroplast] + 0.00878283 prot_G01652 [chloroplast] + 0.00342562 prot_P56779 [chloroplast] + 0.00150243 prot_P56781 [chloroplast] + 0.0025454 prot_P56782 [chloroplast] + 0.00239724 prot_P56790 [chloroplast] + 0.00163125 prot_P60129 [chloroplast] + 0.00139477 prot_P61839 [chloroplast] + 0.00161446 prot_P62095 [chloroplast] + 0.00152104 prot_P62100 [chloroplast] + 0.00138054 prot_P62109 [chloroplast] + 0.00172321 prot_P62113 [chloroplast] -> O2, oxygen [chloroplast] + 4 H+, proton [thylakoidLumen] + 2 Plastoquinol-9 [chloroplast]. photosystem II (EC 1.10.3.9), encoded by ATTul_0_CG10090 and ATTul_0_CG10360 and ATTul_0_CG10500 and ATTul_0_CG10600 and ATTul_0_CG10850 and ATTul_0_1G15560 and ATTul_0_1G42870 and ATTul_0_1G60580 and ATTul_0_1G71310 and ATTul_0_2G14110 and ATTul_0_2G29660 and ATTul_0_3G30210 and ATTul_0_3G45920 and ATTul_0_4G28750 and AtCg00070 and AtCg00080 and AtCg00220 and AtCg00300 and AtCg00550 and AtCg00560 and AtCg00570 and AtCg00580 and AtCg00690 and AtCg00700.
- 2 H2O, water [chloroplast] + 4 H+, proton [chloroplast] + 4 Photon [chloroplast] + 2 Plastoquinone-9 [chloroplast] + 0.00585607 prot_G00237 [chloroplast] + 0.0043989 prot_G00266 [chloroplast] + 0.00847227 prot_G00352 [chloroplast] + 0.00851752 prot_G00360 [chloroplast] + 0.00411388 prot_G00580 [chloroplast] + 0.00354605 prot_G00643 [chloroplast] + 0.00334461 prot_G00708 [chloroplast] + 0.0106049 prot_G00787 [chloroplast] + 0.00721216 prot_G01189 [chloroplast] + 0.0118793 prot_G01579 [chloroplast] + 0.0033811 prot_G01591 [chloroplast] + 0.011988 prot_G01631 [chloroplast] + 0.0254697 prot_G01636 [chloroplast] + 0.0170967 prot_G01648 [chloroplast] + 0.00342562 prot_P56779 [chloroplast] + 0.00150243 prot_P56781 [chloroplast] + 0.0025454 prot_P56782 [chloroplast] + 0.00239724 prot_P56790 [chloroplast] + 0.00163125 prot_P60129 [chloroplast] + 0.00139477 prot_P61839 [chloroplast] + 0.00161446 prot_P62095 [chloroplast] + 0.00152104 prot_P62100 [chloroplast] + 0.00138054 prot_P62109 [chloroplast] + 0.00172321 prot_P62113 [chloroplast] -> O2, oxygen [chloroplast] + 4 H+, proton [thylakoidLumen] + 2 Plastoquinol-9 [chloroplast]. photosystem II (EC 1.10.3.9), encoded by ATTul_0_CG10090 and ATTul_0_CG10260 and ATTul_0_CG10590 and ATTul_0_CG10600 and ATTul_0_CG10850 and ATTul_0_1G15560 and ATTul_0_1G42870 and ATTul_0_1G60580 and ATTul_0_1G71310 and ATTul_0_2G14110 and ATTul_0_2G29660 and ATTul_0_3G30210 and ATTul_0_3G45920 and ATTul_0_4G28750 and AtCg00070 and AtCg00080 and AtCg00220 and AtCg00300 and AtCg00550 and AtCg00560 and AtCg00570 and AtCg00580 and AtCg00690 and AtCg00700.
- 2 H2O, water [chloroplast] + 4 H+, proton [chloroplast] + 4 Photon [chloroplast] + 2 Plastoquinone-9 [chloroplast] + 0.00585607 prot_G00237 [chloroplast] + 0.0043989 prot_G00266 [chloroplast] + 0.00847227 prot_G00352 [chloroplast] + 0.00851752 prot_G00360 [chloroplast] + 0.00411388 prot_G00580 [chloroplast] + 0.00354605 prot_G00643 [chloroplast] + 0.00334461 prot_G00708 [chloroplast] + 0.0106049 prot_G00787 [chloroplast] + 0.00721216 prot_G01189 [chloroplast] + 0.0254697 prot_G01577 [chloroplast] + 0.0118793 prot_G01579 [chloroplast] + 0.0033811 prot_G01591 [chloroplast] + 0.011988 prot_G01631 [chloroplast] + 0.0170967 prot_G01665 [chloroplast] + 0.00342562 prot_P56779 [chloroplast] + 0.00150243 prot_P56781 [chloroplast] + 0.0025454 prot_P56782 [chloroplast] + 0.00239724 prot_P56790 [chloroplast] + 0.00163125 prot_P60129 [chloroplast] + 0.00139477 prot_P61839 [chloroplast] + 0.00161446 prot_P62095 [chloroplast] + 0.00152104 prot_P62100 [chloroplast] + 0.00138054 prot_P62109 [chloroplast] + 0.00172321 prot_P62113 [chloroplast] -> O2, oxygen [chloroplast] + 4 H+, proton [thylakoidLumen] + 2 Plastoquinol-9 [chloroplast]. photosystem II (EC 1.10.3.9), encoded by ATTul_0_CG10090 and ATTul_0_CG10180 and ATTul_0_CG10600 and ATTul_0_CG10660 and ATTul_0_CG10850 and ATTul_0_1G15560 and ATTul_0_1G42870 and ATTul_0_1G60580 and ATTul_0_1G71310 and ATTul_0_2G14110 and ATTul_0_2G29660 and ATTul_0_3G30210 and ATTul_0_3G45920 and ATTul_0_4G28750 and AtCg00070 and AtCg00080 and AtCg00220 and AtCg00300 and AtCg00550 and AtCg00560 and AtCg00570 and AtCg00580 and AtCg00690 and AtCg00700.
- 2 H2O, water [chloroplast] + 4 H+, proton [chloroplast] + 4 Photon [chloroplast] + 2 Plastoquinone-9 [chloroplast] + 0.00585607 prot_G00237 [chloroplast] + 0.0043989 prot_G00266 [chloroplast] + 0.00847227 prot_G00352 [chloroplast] + 0.00840804 prot_G00479 [chloroplast] + 0.00411388 prot_G00580 [chloroplast] + 0.00354605 prot_G00643 [chloroplast] + 0.00334461 prot_G00708 [chloroplast] + 0.00721216 prot_G01189 [chloroplast] + 0.0106338 prot_G01275 [chloroplast] + 0.0118793 prot_G01579 [chloroplast] + 0.011988 prot_G01631 [chloroplast] + 0.0254697 prot_G01636 [chloroplast] + 0.0033811 prot_G01646 [chloroplast] + 0.0170967 prot_G01665 [chloroplast] + 0.00342562 prot_P56779 [chloroplast] + 0.00150243 prot_P56781 [chloroplast] + 0.0025454 prot_P56782 [chloroplast] + 0.00239724 prot_P56790 [chloroplast] + 0.00163125 prot_P60129 [chloroplast] + 0.00139477 prot_P61839 [chloroplast] + 0.00161446 prot_P62095 [chloroplast] + 0.00152104 prot_P62100 [chloroplast] + 0.00138054 prot_P62109 [chloroplast] + 0.00172321 prot_P62113 [chloroplast] -> O2, oxygen [chloroplast] + 4 H+, proton [thylakoidLumen] + 2 Plastoquinol-9 [chloroplast]. photosystem II (EC 1.10.3.9), encoded by ATTul_0_CG10090 and ATTul_0_CG10260 and ATTul_0_CG10660 and ATTul_0_CG10670 and ATTul_0_CG10850 and ATTul_0_1G42870 and ATTul_0_1G60580 and ATTul_0_1G71310 and ATTul_0_2G14110 and ATTul_0_2G29660 and ATTul_0_2G29840 and ATTul_0_3G30210 and ATTul_0_4G28750 and ATTul_0_5G64820 and AtCg00070 and AtCg00080 and AtCg00220 and AtCg00300 and AtCg00550 and AtCg00560 and AtCg00570 and AtCg00580 and AtCg00690 and AtCg00700.
- 2 H2O, water [chloroplast] + 4 H+, proton [chloroplast] + 4 Photon [chloroplast] + 2 Plastoquinone-9 [chloroplast] + 0.00585607 prot_G00237 [chloroplast] + 0.0043989 prot_G00266 [chloroplast] + 0.00847227 prot_G00352 [chloroplast] + 0.00840804 prot_G00479 [chloroplast] + 0.00411388 prot_G00580 [chloroplast] + 0.00354605 prot_G00643 [chloroplast] + 0.00334461 prot_G00708 [chloroplast] + 0.00721216 prot_G01189 [chloroplast] + 0.0106338 prot_G01275 [chloroplast] + 0.0033811 prot_G01591 [chloroplast] + 0.011988 prot_G01631 [chloroplast] + 0.0254697 prot_G01636 [chloroplast] + 0.0118793 prot_G01658 [chloroplast] + 0.0170967 prot_G01665 [chloroplast] + 0.00342562 prot_P56779 [chloroplast] + 0.00150243 prot_P56781 [chloroplast] + 0.0025454 prot_P56782 [chloroplast] + 0.00239724 prot_P56790 [chloroplast] + 0.00163125 prot_P60129 [chloroplast] + 0.00139477 prot_P61839 [chloroplast] + 0.00161446 prot_P62095 [chloroplast] + 0.00152104 prot_P62100 [chloroplast] + 0.00138054 prot_P62109 [chloroplast] + 0.00172321 prot_P62113 [chloroplast] -> O2, oxygen [chloroplast] + 4 H+, proton [thylakoidLumen] + 2 Plastoquinol-9 [chloroplast]. photosystem II (EC 1.10.3.9), encoded by ATTul_0_CG10040 and ATTul_0_CG10090 and ATTul_0_CG10260 and ATTul_0_CG10600 and ATTul_0_CG10660 and ATTul_0_1G42870 and ATTul_0_1G60580 and ATTul_0_1G71310 and ATTul_0_2G14110 and ATTul_0_2G29660 and ATTul_0_2G29840 and ATTul_0_3G30210 and ATTul_0_4G28750 and ATTul_0_5G64820 and AtCg00070 and AtCg00080 and AtCg00220 and AtCg00300 and AtCg00550 and AtCg00560 and AtCg00570 and AtCg00580 and AtCg00690 and AtCg00700.
- 2 H2O, water [chloroplast] + 4 H+, proton [chloroplast] + 4 Photon [chloroplast] + 2 Plastoquinone-9 [chloroplast] + 0.00585607 prot_G00237 [chloroplast] + 0.0043989 prot_G00266 [chloroplast] + 0.00847227 prot_G00352 [chloroplast] + 0.00851752 prot_G00360 [chloroplast] + 0.00411388 prot_G00580 [chloroplast] + 0.00354605 prot_G00643 [chloroplast] + 0.00334461 prot_G00708 [chloroplast] + 0.0106049 prot_G00787 [chloroplast] + 0.00721216 prot_G01189 [chloroplast] + 0.0254697 prot_G01577 [chloroplast] + 0.0118793 prot_G01579 [chloroplast] + 0.011988 prot_G01631 [chloroplast] + 0.0033811 prot_G01646 [chloroplast] + 0.0170967 prot_G01648 [chloroplast] + 0.00342562 prot_P56779 [chloroplast] + 0.00150243 prot_P56781 [chloroplast] + 0.0025454 prot_P56782 [chloroplast] + 0.00239724 prot_P56790 [chloroplast] + 0.00163125 prot_P60129 [chloroplast] + 0.00139477 prot_P61839 [chloroplast] + 0.00161446 prot_P62095 [chloroplast] + 0.00152104 prot_P62100 [chloroplast] + 0.00138054 prot_P62109 [chloroplast] + 0.00172321 prot_P62113 [chloroplast] -> O2, oxygen [chloroplast] + 4 H+, proton [thylakoidLumen] + 2 Plastoquinol-9 [chloroplast]. photosystem II (EC 1.10.3.9), encoded by ATTul_0_CG10090 and ATTul_0_CG10180 and ATTul_0_CG10590 and ATTul_0_CG10670 and ATTul_0_CG10850 and ATTul_0_1G15560 and ATTul_0_1G42870 and ATTul_0_1G60580 and ATTul_0_1G71310 and ATTul_0_2G14110 and ATTul_0_2G29660 and ATTul_0_3G30210 and ATTul_0_3G45920 and ATTul_0_4G28750 and AtCg00070 and AtCg00080 and AtCg00220 and AtCg00300 and AtCg00550 and AtCg00560 and AtCg00570 and AtCg00580 and AtCg00690 and AtCg00700.
- 2 H2O, water [chloroplast] + 4 H+, proton [chloroplast] + 4 Photon [chloroplast] + 2 Plastoquinone-9 [chloroplast] + 0.00585607 prot_G00237 [chloroplast] + 0.0043989 prot_G00266 [chloroplast] + 0.00847227 prot_G00352 [chloroplast] + 0.00851752 prot_G00360 [chloroplast] + 0.00411388 prot_G00580 [chloroplast] + 0.00354605 prot_G00643 [chloroplast] + 0.00334461 prot_G00708 [chloroplast] + 0.0106049 prot_G00787 [chloroplast] + 0.00721216 prot_G01189 [chloroplast] + 0.0118793 prot_G01579 [chloroplast] + 0.011988 prot_G01631 [chloroplast] + 0.0254697 prot_G01636 [chloroplast] + 0.0033811 prot_G01646 [chloroplast] + 0.00878283 prot_G01652 [chloroplast] + 0.00342562 prot_P56779 [chloroplast] + 0.00150243 prot_P56781 [chloroplast] + 0.0025454 prot_P56782 [chloroplast] + 0.00239724 prot_P56790 [chloroplast] + 0.00163125 prot_P60129 [chloroplast] + 0.00139477 prot_P61839 [chloroplast] + 0.00161446 prot_P62095 [chloroplast] + 0.00152104 prot_P62100 [chloroplast] + 0.00138054 prot_P62109 [chloroplast] + 0.00172321 prot_P62113 [chloroplast] -> O2, oxygen [chloroplast] + 4 H+, proton [thylakoidLumen] + 2 Plastoquinol-9 [chloroplast]. photosystem II (EC 1.10.3.9), encoded by ATTul_0_CG10090 and ATTul_0_CG10260 and ATTul_0_CG10500 and ATTul_0_CG10670 and ATTul_0_CG10850 and ATTul_0_1G15560 and ATTul_0_1G42870 and ATTul_0_1G60580 and ATTul_0_1G71310 and ATTul_0_2G14110 and ATTul_0_2G29660 and ATTul_0_3G30210 and ATTul_0_3G45920 and ATTul_0_4G28750 and AtCg00070 and AtCg00080 and AtCg00220 and AtCg00300 and AtCg00550 and AtCg00560 and AtCg00570 and AtCg00580 and AtCg00690 and AtCg00700.
- 2 H2O, water [chloroplast] + 4 H+, proton [chloroplast] + 4 Photon [chloroplast] + 2 Plastoquinone-9 [chloroplast] + 0.00585607 prot_G00237 [chloroplast] + 0.0043989 prot_G00266 [chloroplast] + 0.00847227 prot_G00352 [chloroplast] + 0.00851752 prot_G00360 [chloroplast] + 0.00411388 prot_G00580 [chloroplast] + 0.00354605 prot_G00643 [chloroplast] + 0.00334461 prot_G00708 [chloroplast] + 0.0106049 prot_G00787 [chloroplast] + 0.00721216 prot_G01189 [chloroplast] + 0.0118793 prot_G01579 [chloroplast] + 0.011988 prot_G01631 [chloroplast] + 0.0033811 prot_G01646 [chloroplast] + 0.0115804 prot_G01647 [chloroplast] + 0.0170967 prot_G01665 [chloroplast] + 0.00342562 prot_P56779 [chloroplast] + 0.00150243 prot_P56781 [chloroplast] + 0.0025454 prot_P56782 [chloroplast] + 0.00239724 prot_P56790 [chloroplast] + 0.00163125 prot_P60129 [chloroplast] + 0.00139477 prot_P61839 [chloroplast] + 0.00161446 prot_P62095 [chloroplast] + 0.00152104 prot_P62100 [chloroplast] + 0.00138054 prot_P62109 [chloroplast] + 0.00172321 prot_P62113 [chloroplast] -> O2, oxygen [chloroplast] + 4 H+, proton [thylakoidLumen] + 2 Plastoquinol-9 [chloroplast]. photosystem II (EC 1.10.3.9), encoded by ATTul_0_CG10090 and ATTul_0_CG10100 and ATTul_0_CG10660 and ATTul_0_CG10670 and ATTul_0_CG10850 and ATTul_0_1G15560 and ATTul_0_1G42870 and ATTul_0_1G60580 and ATTul_0_1G71310 and ATTul_0_2G14110 and ATTul_0_2G29660 and ATTul_0_3G30210 and ATTul_0_3G45920 and ATTul_0_4G28750 and AtCg00070 and AtCg00080 and AtCg00220 and AtCg00300 and AtCg00550 and AtCg00560 and AtCg00570 and AtCg00580 and AtCg00690 and AtCg00700.